P3_A11 (Mvgnu/glyclact): Amino acids and related molecules
Organism: an organism or community that the file does not name
3 reactions.
The model file names no subsystems; reactions are grouped by the subsystem or pathway that their identifiers have in BiGG, VMH, KEGG or MetaCyc, so a group may be only a fragment of its pathway.

reaction | equation | compartment | EC | gene rule | PMID
L methionine R oxide reductase  trdrd | L methionine R oxide + Reduced thioredoxin => H2O + L-Methionine + Oxidized thioredoxin | cytosol | - | - | -
L methionine S oxide reductase  trdrd | L Methionine S oxide + Reduced thioredoxin => H2O + L-Methionine + Oxidized thioredoxin | cytosol | 1.8.4.13, 1.8.4.14 | - | -
Sulfinoalanine decarboxylase | L-Cysteate + H+ => CO2 + Taurine | cytosol | 4.1.1.15, 4.1.1.29 | - | -